iCN718 strain model 1413216.3: PRO transport
Organism: Acinetobacter baumannii strain 1413216.3
3 reactions and 4 genes.

1. L-proline transport via ABC system (PROabc)
   ATP C10H12N5O13P3 [cytosol] + H2O [cytosol] + L-Proline [extracellular space] -> ADP C10H12N5O10P2 [cytosol] + H+ [cytosol] + Phosphate [cytosol] + L-Proline [cytosol]
   Genes: ABAYE3090

2. L proline reversible transport via proton symport (PROt2r)
   H+ [extracellular space] + L-Proline [extracellular space] -> H+ [cytosol] + L-Proline [cytosol]
   Genes: ABAYE1328 or ABAYE2834

3. Na+/Proline-L symporter (PROt4)
   Sodium [extracellular space] + L-Proline [extracellular space] -> Sodium [cytosol] + L-Proline [cytosol]
   Genes: ABAYE2105